Serinicoccus-marinus (paromita98/RECONSTRUCTION-OF-GENOME-SCALE-METABOLIC-MODEL): tetracenomycin C biosynthesis
Organism: Serinicoccus marinus
3 reactions and 3 genes.

reaction | equation | compartment | EC | gene rule | PMID
malonyl-CoA carboxy-lyase (acetyl-CoA-forming) | H+ + Malonyl-CoA => CO2 + Acetyl-CoA | cytosol | 4.1.1.9 | NZ_CP043808_1_1949270_1950496 | -
Methylmalonyl-CoA carboxy-lyase | Methylmalonyl-CoA => CO2 + Propionyl-CoA | cytosol | 4.1.1.9 | NZ_CP043808_1_1949270_1950496 | -
methylmalonyl-CoA carboxy-lyase | H+ + L-methylmalonyl-CoA => CO2 + Propionyl-CoA | cytosol | 4.1.1.9 | NZ_CP043808_1_1949270_1950496 or NZ_CP043808_1_2273095_2271815 or NZ_CP043808_1_865938_864358 | -